F. saccharivorans DSM26062 (complicatedZ/CGP): genome-scale metabolic model of an organism or community that the file does not name
File F. saccharivorans DSM26062.xml in the GitHub repository complicatedZ/CGP.
kbase_compartment_data_c0: {'pH': 7, 'potential': 0, 'compartmentIndex': '0'}
kbase_compartment_data_e0: {'pH': 7, 'potential': 0, 'compartmentIndex': '0'}

The model has 876 reactions, 891 metabolites and 552 genes. Metabolites by compartment: cytosol 823, extracellular 68.
The model file names no subsystems; reactions are grouped by the subsystem or pathway that their identifiers have in BiGG, VMH, KEGG or MetaCyc, so a group may be only a fragment of its pathway.

Subsystems (reactions, genes):
- Reactions with no subsystem: 220, 121
- Transport: 74, 92
- Exchange and demand reactions: 71, 0
- Purine metabolism: 51, 36
- Pyrimidine metabolism: 47, 28
- Fatty acid biosynthesis: 30, 10
- Porphyrin and chlorophyll metabolism: 26, 18
- Phenylalanine, tyrosine and tryptophan biosynthesis: 21, 17
- Arginine and proline metabolism: 18, 15
- Cysteine and methionine metabolism: 16, 11
- Glycine, serine and threonine metabolism: 16, 18
- Nicotinate and nicotinamide metabolism: 15, 12
- Alanine, aspartate and glutamate metabolism: 14, 17
- Galactose metabolism: 14, 13
- Glycolysis / Gluconeogenesis: 13, 16
- Pentose phosphate pathway: 13, 17
- Pentose and glucuronate interconversions: 11, 8
- Pantothenate and CoA biosynthesis: 11, 9
- Lysine biosynthesis: 11, 8
- Starch and sucrose metabolism: 10, 18
- Valine, leucine and isoleucine biosynthesis: 10, 10
- Amino sugar and nucleotide sugar metabolism: 10, 9
- One carbon pool by folate: 9, 8
- Histidine metabolism: 9, 10
- Thiamine metabolism: 8, 6
- Peptidoglycan biosynthesis: 7, 6
- Terpenoid backbone biosynthesis: 7, 7
- Propanoate metabolism: 7, 11
- Citrate cycle (TCA cycle): 6, 5
- Pyruvate metabolism: 6, 7
- Vitamin B6 metabolism: 6, 5
- biotin biosynthesis I: 6, 4
- Streptomycin biosynthesis: 5, 6
- Fructose and mannose metabolism: 5, 5
- Methane metabolism: 4, 3
- Glycerolipid metabolism: 4, 6
- Valine, leucine and isoleucine degradation: 4, 2
- Glycerophospholipid metabolism: 4, 3
- molybdenum cofactor biosynthesis: 4, 4
- Glyoxylate and dicarboxylate metabolism: 3, 4
- D-Glutamine and D-glutamate metabolism: 3, 3
- Phenylalanine metabolism: 2, 3
- Riboflavin metabolism: 2, 1
- D-Alanine metabolism: 2, 2
- Carbon fixation in photosynthetic organisms: 2, 5
- Folate biosynthesis: 2, 1
- reductive acetyl coenzyme A pathway I (homoacetogenic bacteria): 2, 2
- Nitrogen metabolism: 2, 1
- Taurine and hypotaurine metabolism: 2, 2
- Biotin metabolism: 2, 1
- S-adenosyl-L-methionine cycle I: 1, 1
- (aminomethyl)phosphonate degradation: 1, 1
- citrate lyase activation: 1, 1
- Ubiquinone and other terpenoid-quinone biosynthesis: 1, 1
- Aminoacyl-tRNA biosynthesis: 1, 1
- rubber biosynthesis: 1, 1
- Butanoate metabolism: 1, 1
- glycerol degradation V: 1, 2
- Glutathione metabolism: 1, 2
- ATP biosynthesis: 1, 7
- ophiobolin F biosynthesis: 1, 1
- Sulfur metabolism: 1, 1
- Selenocompound metabolism: 1, 1
- beta-Alanine metabolism: 1, 1
- Lipopolysaccharide biosynthesis: 1, 1
- 9-decynoate biosynthesis: 1, 1
- sedoheptulose bisphosphate bypass: 1, 1
- thiamine diphosphate biosynthesis I (E. coli): 1, 1
- cytidylyl molybdenum cofactor biosynthesis: 1, 1
- methylerythritol phosphate pathway I: 1, 1
- glycogen degradation I: 1, 1
- Lysine degradation: 1, 0
- Tryptophan metabolism: 1, 0
- L-lysine degradation VII: 1, 0
- L-lysine biosynthesis I: 1, 1
- superpathway of methylglyoxal degradation: 1, 1
- aerobic respiration I (cytochrome c): 1, 2
- enterobacterial common antigen biosynthesis: 1, 1
- S-methyl-5'-thioadenosine degradation III: 1, 1

Biomass reaction GramPositiveBiomass: 0.026 DNA + 0.5284 Protein + 0.0655 mRNA + 0.00719123 CoA + 0.00719123 ACP + 0.00719123 NAD + 0.00719123 NADP + 0.00719123 K+ + 0.00719123 Mg + 0.00719123 fe3 + 0.00719123 Ca2+ + 0.00719123 Cl- + 0.00719123 Co2+ + 0.00719123 Cu2+ + 0.00719123 FAD + 0.00719123 Fe2+ + 0.00719123 Mn2+ + 0.00719123 Sulfate + 0.00719123 Zn2+ + 0.00719123 Pyridoxal phosphate + 0.00719123 Riboflavin + 0.00719123 S-Adenosyl-L-methionine + 0.00719123 10-Formyltetrahydrofolate + 0.00719123 Tetrahydrofolate + 0.00719123 5-Methyltetrahydrofolate + 0.00719123 GSH + 0.00719123 Heme + 0.00719123 Siroheme + 0.00719123 Spermidine + 0.00719123 Putrescine + 0.00719123 TPP + 0.00719123 Ubiquinone-8 + 0.00719123 2-Demethylmenaquinone 8 + 0.00719123 Menaquinone 8 + 0.00719123 Calomide + 0.00719123 BIOT + 0.00719123 UDP-N-acetylglucosamine + 0.00719123 FMN + 0.0250821 Stearoylcardiolipin (B. subtilis) + 0.0250821 Phosphatidylglycerol dioctadecanoyl + 0.0250821 phosphatidylethanolamine dioctadecanoyl + 0.00309376 Stearoyllipoteichoic acid (n=24), linked, unsubstituted + 0.00309376 Stearoyllipoteichoic acid (n=24), linked, glucose substituted + 0.00309376 Stearoyllipoteichoic acid (n=24), linked, N-acetyl-D-glucosamine + 0.00309376 Stearoyllipoteichoic acid (n=24), linked, D-alanine substituted + 0.00309376 glycerol teichoic acid (n=45), linked, unsubstituted + 0.00309376 glycerol teichoic acid (n=45), linked, D-ala substituted + 0.00309376 glycerol teichoic acid (n=45), linked, glucose substituted + 0.00309376 tcam + 0.00309376 Bactoprenyl diphosphate + 0.00309376 Peptidoglycan polymer (n subunits) + 41.257 ATP + 41.257 H+ => 0.00719123 apo-ACP + 41.2498 Phosphate + 0.00719123 Dimethylbenzimidazole + 0.00719123 Cobinamide + 0.012375 Peptidoglycan polymer (n-1 subunits) + 41.257 H2O + 41.257 ADP + Biomass